A KEGG organism pathway
Organism: Arthrobacter sp. Hiyo8 (Prokaryotes > Bacteria > Actinomycetota > Arthrobacter)
Genes are placed on KEGG's reference pathway by orthology. The organism may not use every step.

Reaction sequence 1 (genes listed for only part of it)
1. Catechol => cis,cis-Muconate. Catechol + Oxygen <=> cis,cis-Muconate (R00817, EC 1.13.11.1). Catalysed by catechol 1,2-dioxygenase: AHiyo8_27940.
2. cis,cis-Muconate <=> (S)-5-Oxo-2,5-dihydrofuran-2-acetate. Reaction R06989. No gene is listed for this step.
3. (S)-5-Oxo-2,5-dihydrofuran-2-acetate <=> 2-Oxo-2,3-dihydrofuran-5-acetate (R06990, EC 5.3.3.4). Catalysed by muconolactone D-isomerase: AHiyo8_27950.
4. 2-Oxo-2,3-dihydrofuran-5-acetate => 3-Oxoadipate. 2-Oxo-2,3-dihydrofuran-5-acetate + H2O <=> 3-Oxoadipate (R02991, EC 3.1.1.24). Catalysed by 3-oxoadipate enol-lactonase: AHiyo8_36240, AHiyo8_52970.

Further reactions
Cyclohexane-1-carboxylate => trans-4-Hydroxycyclohexanecarboxylate. Cyclohexane-1-carboxylate + 2 Reduced ferredoxin + Oxygen + 2 H+ <=> trans-4-Hydroxycyclohexanecarboxylate + 2 Oxidized ferredoxin + H2O (R13327, EC 1.14.15.40). Catalysed by 3-phenylpropionate/trans-cinnamate dioxygenase ferredoxin reductase component: AHiyo8_16440, AHiyo8_pI68190, AHiyo8_pI68390.
Catechol => 2-Hydroxymuconate semialdehyde. Catechol + Oxygen <=> 2-Hydroxymuconate semialdehyde (R00816, EC 1.13.11.2). Catalysed by catechol 2,3-dioxygenase: AHiyo8_58600, AHiyo8_58610.
2-Hydroxymuconate <=> gamma-Oxalocrotonate (R03966, EC 5.3.2.6). Catalysed by 4-oxalocrotonate tautomerase: AHiyo8_08570.
Benzene-1,2,4-triol => 3-Hydroxy-cis,cis-muconate. Benzene-1,2,4-triol + Oxygen <=> 3-Hydroxy-cis,cis-muconate (R04061, EC 1.13.11.37). Catalysed by hydroxyquinol 1,2-dioxygenase: AHiyo8_03000.
3-Oxoadipate => 3-Oxoadipyl-CoA. Succinyl-CoA + 3-Oxoadipate <=> Succinate + 3-Oxoadipyl-CoA (R02990, EC 2.8.3.6). Catalysed by 3-oxoadipate CoA-transferase, beta subunit: AHiyo8_36280.
3-Oxoadipyl-CoA => Succinyl-CoA + Acetyl-CoA. Succinyl-CoA + Acetyl-CoA <=> CoA + 3-Oxoadipyl-CoA (R00829, EC 2.3.1.16). Catalysed by acetyl-CoA acyltransferase: AHiyo8_10640.
3,4-Dihydroxybenzoate => 3-Carboxy-cis,cis-muconate. 3,4-Dihydroxybenzoate + Oxygen <=> 3-Carboxy-cis,cis-muconate (R01631, EC 1.13.11.3). Catalysed by protocatechuate 3,4-dioxygenase, beta subunit: AHiyo8_36210.
3-Carboxy-cis,cis-muconate => 2-Carboxy-2,5-dihydro-5-oxofuran-2-acetate. 2-Carboxy-2,5-dihydro-5-oxofuran-2-acetate <=> 3-Carboxy-cis,cis-muconate (R03307, EC 5.5.1.2). Catalysed by 3-carboxy-cis,cis-muconate cycloisomerase: AHiyo8_36230.
2-Carboxy-2,5-dihydro-5-oxofuran-2-acetate <=> 2-Oxo-2,3-dihydrofuran-5-acetate. 2-Carboxy-2,5-dihydro-5-oxofuran-2-acetate <=> 2-Oxo-2,3-dihydrofuran-5-acetate + CO2 (R03470, EC 4.1.1.44). Catalysed by 4-carboxymuconolactone decarboxylase: AHiyo8_10040, AHiyo8_36250, AHiyo8_37250.
Parapyruvate => Pyruvate. Parapyruvate <=> 2 Pyruvate (R00008, EC 4.1.3.17). Catalysed by 4-hydroxy-4-methyl-2-oxoglutarate aldolase: AHiyo8_37460.
4-Hydroxybenzoate <=> 3,4-Dihydroxybenzoate. 4-Hydroxybenzoate + Oxygen + NADPH + H+ <=> 3,4-Dihydroxybenzoate + NADP+ + H2O (R01298, EC 1.14.13.2). Catalysed by p-hydroxybenzoate 3-monooxygenase: AHiyo8_36730.
3-Oxopimeloyl-CoA => Glutaryl-CoA. 3-Oxopimeloyl-CoA + CoA <=> Glutaryl-CoA + Acetyl-CoA (R05586, EC 2.3.1.16). Catalysed by acetyl-CoA acyltransferase: AHiyo8_10640.
Glutaryl-CoA => Crotonoyl-CoA. Glutaryl-CoA + Electron-transferring flavoprotein <=> Crotonoyl-CoA + Reduced electron-transferring flavoprotein + CO2 (R02488, EC 1.3.8.6). Catalysed by glutaryl-CoA dehydrogenase: AHiyo8_14710, AHiyo8_28490, AHiyo8_33330, AHiyo8_38000, AHiyo8_48910.
Crotonoyl-CoA => (S)-3-Hydroxybutanoyl-CoA. (S)-3-Hydroxybutanoyl-CoA <=> Crotonoyl-CoA + H2O (R03026, EC 4.2.1.17). Catalysed by enoyl-CoA hydratase: AHiyo8_29970.
(S)-3-Hydroxybutanoyl-CoA => Acetoacetyl-CoA. (S)-3-Hydroxybutanoyl-CoA + NADP+ <=> Acetoacetyl-CoA + NADPH + H+ (R01976, EC 1.1.1.157). Catalysed by 3-hydroxybutyryl-CoA dehydrogenase: AHiyo8_20730, AHiyo8_45390.
Acetoacetyl-CoA => Acetyl-CoA. 2 Acetyl-CoA <=> CoA + Acetoacetyl-CoA (R00238, EC 2.3.1.16, 2.3.1.9). Catalysed by acetyl-CoA C-acetyltransferase: AHiyo8_30100, AHiyo8_50540, AHiyo8_63110, AHiyo8_63660; acetyl-CoA acyltransferase: AHiyo8_10640.
3-Hydroxybenzoate => 2,5-Dihydroxybenzoate. 3-Hydroxybenzoate + Oxygen + NADH + H+ <=> 2,5-Dihydroxybenzoate + NAD+ + H2O (R02589, EC 1.14.13.24). Catalysed by 3-hydroxybenzoate 6-monooxygenase: AHiyo8_19200.
4-Carboxy-4-hydroxy-2-oxoadipate <=> Oxaloacetate + Pyruvate (R00350, EC 4.1.3.17). Catalysed by 4-hydroxy-4-methyl-2-oxoglutarate aldolase: AHiyo8_37460.
3-Sulfocatechol => 2-Hydroxymuconate. 3-Sulfocatechol + Oxygen + H2O <=> 2-Hydroxymuconate + Sulfite (R07795, EC 1.13.11.2). Catalysed by catechol 2,3-dioxygenase: AHiyo8_58600, AHiyo8_58610.

This pathway is Benzoate degradation - Arthrobacter sp. Hiyo8.
KEGG pathway arh00362
Class: Metabolism > Xenobiotics biodegradation and metabolism
